AGORA2 Escherichia coli KTE196: Thiamine metabolism
Organism: Escherichia coli KTE196
15 reactions and 21 genes.

1. 4-amino-5-hydroxymethyl-2-methylpyrimidine synthetase
   5-amino-1-(5-phospho-D-ribosyl)imidazole + H2O => 4-Amino-5-hydroxymethyl-2-methylpyrimidine + glycolaldehyde + 0.5 O2 + phosphate  (cytosol)
   Genes: A153_RS21010
   MetaNetX MNXR80464

2. hydroxymethylpyrimidine kinase (ATP), EC 2.7.1.49
   4-Amino-5-hydroxymethyl-2-methylpyrimidine + ATP => 4-Amino-2-methyl-5-phosphomethylpyrimidine + ADP + H+  (cytosol)
   Genes: A153_RS08105
   MetaNetX MNXR2985

3. phosphomethylpyrimidine kinase, EC 2.7.4.7
   4-Amino-2-methyl-5-phosphomethylpyrimidine + ATP => 2-Methyl-4-amino-5-hydroxymethylpyrimidine diphosphate + ADP  (cytosol)
   Genes: 1181742.3.2972_18.peg
   MetaNetX MNXR69768

4. thiamine-phosphate diphosphorylase, EC 2.5.1.3
   2-Methyl-4-amino-5-hydroxymethylpyrimidine diphosphate + 4-Methyl-5-(2-phosphoethyl)-thiazole + H+ => Diphosphate + Thiamin monophosphate  (cytosol)
   Genes: A153_RS21015
   MetaNetX MNXR55960

5. Thiamin Phosphatase, EC 3.1.3.1, 3.1.3.100, 3.1.3.2
   H2O + Thiamin monophosphate => phosphate + Thiamin  (cytosol)
   KEGG R02135; MetaNetX MNXR104823

6. thiamine kinase, EC 2.7.1.89
   ATP + Thiamin => ADP + H+ + Thiamin monophosphate  (cytosol)
   Genes: A153_RS13560 or WP_001116566.1

7. thiamine-phosphate kinase, EC 2.7.4.16
   ATP + Thiamin monophosphate => ADP + Thiamine diphosphate  (cytosol)
   Genes: WP_000742109.1 or A153_RS16805

8. Thiamine-phosphate diphosphorylase
   2-Methyl-4-amino-5-hydroxymethylpyrimidine diphosphate + 4-Methyl-5-[2-(phosphonooxy)ethyl]-1,3-thiazole-2-carboxylate + 2 H+ <=> CO2 + Diphosphate + Thiamin monophosphate  (cytosol)
   Genes: 1181742.3.231_5.peg

9. thiaminase, EC 3.5.99.2
   H2O + Thiamin => 4-Amino-5-hydroxymethyl-2-methylpyrimidine + 4-Methyl-5-(2-hydroxyethyl)-thiazole + H+  (cytosol)
   Genes: WP_001613899.1 or A153_RS15645 or WP_001237072.1
   MetaNetX MNXR5106

10. hydroxyethylthiazole kinase, EC 2.7.1.50
   4-Methyl-5-(2-hydroxyethyl)-thiazole + ATP => 4-Methyl-5-(2-phosphoethyl)-thiazole + ADP + H+  (cytosol)
   Genes: WP_001613399.1 or A153_RS08100
   MetaNetX MNXR2946

11. 4-amino-2-methyl-5-phosphomethylpyrimidine synthetase
   5-amino-1-(5-phospho-D-ribosyl)imidazole + H2O + NAD+ => 4-Amino-2-methyl-5-phosphomethylpyrimidine + 2 Formate + 3 H+ + NADH  (cytosol)
   MetaNetX MNXR68362

12. 4-amino-2-methyl-5-phosphomethylpyrimidine synthetase
   5-amino-1-(5-phospho-D-ribosyl)imidazole + S-Adenosyl-L-methionine => 4-Amino-2-methyl-5-phosphomethylpyrimidine + carbon monoxide + 5-Deoxyadenosine + Formate + 2 H+ + L-methionine  (cytosol)
   Genes: 1181742.3.232_16.peg

13. tRNA uracil 4-sulfurtransferase
   Adenylyl-[ThiS protein] + S-sulfanylcysteine-[IscS protein] + NADPH <=> AMP + HS-[IscS protein] + NADP+ + Thiocarboxy-[ThiS protein]  (cytosol)
   Genes: 1181742.3.1145_21.peg

14. Thiazole synthase
   1-deoxy-D-xylulose 5-phosphate + Iminoglycine + Thiocarboxy-[ThiS protein] <=> 2-[(2R,5Z)-2-Carboxy-4-methylthiazol-5(2H)-ylidene]ethyl phosphate + 2 H2O + H+ + [ThiS protein]  (cytosol)
   Genes: 1181742.3.228.peg

15. thiazole phosphate synthesis
   ATP + L-cysteine + 1-deoxy-D-xylulose 5-phosphate + L-tyrosine => 4-Hydroxy-benzyl alcohol + 4-Methyl-5-(2-phosphoethyl)-thiazole + L-alanine + AMP + CO2 + H2O + H+ + Diphosphate  (cytosol)
   Genes: A153_RS21030 and (WP_001612143.1 or A153_RS21025) and unknown genes and A153_RS21020 and unknown gene
   MetaNetX MNXR69971

Genes: A153_RS21010, 1181742.3.232_16.peg, 1181742.3.228.peg, WP_001613399.1, A153_RS08100, A153_RS08105, 1181742.3.2972_18.peg, 1181742.3.1145_21.peg, A153_RS21030, WP_001612143.1, A153_RS21025, A153_RS21020, A153_RS13560, WP_001116566.1, WP_001613899.1, A153_RS15645, WP_001237072.1, WP_000742109.1, A153_RS16805, A153_RS21015, 1181742.3.231_5.peg